Benzoate degradation in Acidaminococcus fermentans (metagenomic species pangenome msp_0696)
Subsystem of Gut microbiome atlas model msp_0696, a genome-scale metabolic model of Acidaminococcus fermentans (metagenomic species pangenome msp_0696). It holds 8 reactions.
The model file names no subsystems; reactions are grouped by the subsystem or pathway that their identifiers have in BiGG, VMH, KEGG or MetaCyc, so a group may be only a fragment of its pathway.

1. 4-Hydroxy-4-carboxymethyl-2-oxoglutarate pyruvate-lyase, EC 4.1.3.17
   4-Carboxy-4-hydroxy-2-oxoadipate => Pyruvate + Oxaloacetate  (cytosol)

2. 4-Hydroxy-4-methyl-2-oxoglutarate pyruvate-lyase, EC 4.1.3.17
   2 Pyruvate => Parapyruvate  (cytosol)

3. (S)-3-Hydroxybutanoyl-CoA:NADP+ oxidoreductase, EC 1.1.1.157
   NADPH + H+ + Acetoacetyl-CoA => NADP + (S)-3-Hydroxybutyryl-CoA  (cytosol)

4. Glutaconyl-1-CoA carboxy-lyase, EC 4.1.1.70
   H+ + Glutaconyl-1-CoA => CO2 + Crotonyl-CoA  (cytosol)

5. 4-Carboxymuconolactone carboxy-lyase, EC 4.1.1.44
   H+ + 4-Carboxymuconolactone <=> CO2 + 3-oxoadipate-enol-lactone  (cytosol)

6. 4-Carboxymethylbut-3-en-4-olide enol-lactonohydrolase, EC 3.1.1.24
   H2O + 3-oxoadipate-enol-lactone => H+ + 3-Oxoadipate  (cytosol)

7. 2-Pyrone-4,6-dicarboxylate lactonohydrolase, EC 3.1.1.57
   H+ + 4-Carboxy-2-hydroxyhexa-2,4-dienedioate => H2O + 2-Pyrone-4,6-dicarboxylate  (cytosol)

8. pimeloyl-CoA:NAD+ oxidoreductase, EC 1.3.1.62
   NADH + H+ + 6-Carboxyhex-2-enoyl-CoA => NAD + Pimeloyl-CoA  (cytosol)